Phenylpropanoid biosynthesis in Pantoea agglomerans 299R
Subsystem of Pantoea_agglomerans_299R_SEED_model (roschlec/phdproject), a genome-scale metabolic model of Pantoea agglomerans 299R. It holds 4 reactions and 1 gene.
The model file names no subsystems; reactions are grouped by the subsystem or pathway that their identifiers have in BiGG, VMH, KEGG or MetaCyc, so a group may be only a fragment of its pathway.

reaction | equation | compartment | EC | gene rule | PMID
sinapoyl aldehyde:NAD oxidoreductase | H2O + NAD + Sinapaldehyde <=> NADH + 2 H+ + Sinapate | cytosol_0 | 1.2.1.68 | fig|6666666.267997.peg.1588 | -
sinapoyl aldehyde:NADP oxidoreductase | H2O + NADP + Sinapaldehyde <=> NADPH + 2 H+ + Sinapate | cytosol_0 | 1.2.1.68 | fig|6666666.267997.peg.1588 | -
Coniferyl aldehyde:NAD oxidoreductase | H2O + NAD + Ferulaldehyde <=> NADH + 2 H+ + Ferulate | cytosol_0 | 1.2.1.68 | fig|6666666.267997.peg.1588 | -
Coniferyl aldehyde:NADP oxidoreductase | H2O + NADP + Ferulaldehyde <=> NADPH + 2 H+ + Ferulate | cytosol_0 | 1.2.1.68 | fig|6666666.267997.peg.1588 | -